Ralstonia solanacearum GMI1000 iRP1476 (SysBioInra/RBApy): Tyrosine, tryptophan, and phenylalanine metabolism
Organism: Ralstonia pseudosolanacearum GMI1000
9 reactions and 12 genes.

1. 3 deoxy D arabino heptulosonate 7 phosphate synthetase, EC 2.5.1.54
   H2O + D Erythrose 4 phosphate + Phosphoenolpyruvate <-> Phosphate + 2 Dehydro 3 deoxy D arabino heptonate 7 phosphate  (cytoplasm)
   Genes: (RSc0743) or (RSc2660)

2. 3 dehydroquinate synthase, EC 4.2.3.4
   2 Dehydro 3 deoxy D arabino heptonate 7 phosphate -> Phosphate + 3_Dehydroquinate  (cytoplasm)
   Genes: RSc2969

3. 3 dehydroquinate dehydratase, EC 4.2.1.10
   3_Dehydroquinate -> 3_Dehydroshikimate + H2O  (cytoplasm)
   Genes: (RSp1397) or (RSc2785)

4. shikimate_dehydrogenase, EC 1.1.1.25
   Nicotinamide adenine dinucleotide phosphate reduced + proton H + 3_Dehydroshikimate <-> Shikimate + NADP+  (cytoplasm)
   Genes: (RSc2777) or (RSp1398)

5. ATP shikimate 3 phosphotransferase, EC 2.7.1.71
   ATP + Shikimate -> Shikimate 3 phosphate + ADP + proton H  (cytoplasm)
   Genes: RSc2970

6. Phosphoenolpyruvate 3 phosphoshikimate5 O 1 carboxyvinyl transferase, EC 2.5.1.19
   Shikimate 3 phosphate + Phosphoenolpyruvate <-> 5 O 1 Carboxyvinyl 3 phosphoshikimate + Phosphate  (cytoplasm)
   Genes: RSc0907

7. chorismate_synthase, EC 4.2.3.5
   5 O 1 Carboxyvinyl 3 phosphoshikimate -> chorismate + Phosphate  (cytoplasm)
   Genes: RSc1566

8. chorismate_mutase, EC 5.4.99.5
   chorismate -> Prephenate  (cytoplasm)
   Genes: RSc0904

9. phosphoribosylanthranilate_isomerase, EC 5.3.1.24
   N 5 Phospho D ribosyl anthranilate <-> 1 2 Carboxyphenylamino 1 deoxy D ribulose 5 phosphate  (cytoplasm)
   Genes: RSc1984

Genes: RSc0743, RSc2660, RSc2969, RSp1397, RSc2785, RSc2970, RSc2777, RSp1398, RSc1566, RSc0904, RSc1984, RSc0907